Phenylalanine and Tyrosine Branches from Chorismate in Paraburkholderia xenovorans LB400
Subsystem of Burkholderia_xenovorans_LB400_SEED_model (yw595/SEED), a genome-scale metabolic model of Paraburkholderia xenovorans LB400. It holds 6 reactions and 6 genes.

reaction | equation | compartment | EC | gene rule | PMID
rxn00527: L-Tyrosine:2-oxoglutarate aminotransferase | 2-Oxoglutarate + L-Tyrosine <-> L-Glutamate + p-hydroxyphenylpyruvate | cytosol | 2.6.1.1, 2.6.1.9 | (peg.4891 and peg.705) or (peg.4891 and peg.7274) | -
rxn00493: L-Phenylalanine:2-oxoglutarate aminotransferase | 2-Oxoglutarate + L-Phenylalanine <-> L-Glutamate + Phenylpyruvate | cytosol | 2.6.1.1, 2.6.1.9 | (peg.4891 and peg.705) or (peg.4891 and peg.7274) | -
rxn01270: L-Aspartate:2-oxoglutarate aminotransferase | Oxaloacetate + Pretyrosine <-> L-Aspartate + Prephenate | cytosol | 2.6.1.57 | peg.4891 | -
rxn01269: Prephenate:NADP+ oxidoreductase(decarboxylating) | NADP + Prephenate -> NADPH + CO2 + p-hydroxyphenylpyruvate | cytosol | 1.3.1.13 | peg.4890 | -
rxn01000: Prephenate hydro-lyase (decarboxylating) | H+ + Prephenate -> H2O + CO2 + Phenylpyruvate | cytosol | 4.2.1.91 | (peg.4892) or (peg.8059) | -
rxn01268: Prephenate:NAD+ oxidoreductase(decarboxylating) | NAD + Prephenate -> NADH + CO2 + p-hydroxyphenylpyruvate | cytosol | 1.3.1.43 | peg.4890 | -

Genes: peg.4890, peg.4891, peg.705, peg.7274, peg.4892, peg.8059